# Secondary Metabolites: Glyoxylate Cycle (SMP0448076)

Organism: Sutterella wadsworthensis 3_1_45B
Category: Metabolite Pathway / Metabolic
Propagated by homology from SMP0000983

## Description
The glyoxylate cycle starts with the interaction of Acetyl-Coa with a water molecule and Oxalacetic acid interact through a Citrate synthase resulting in a release of a coenzyme a and citric acid. The citric acid gets dehydrated through a citrate hydro-lyase resulting in the release of a water molecule and cis-Aconitic acid. The cis-Aconitic acid is then hydrated in an reversible reaction through an aconitate hydratase resulting in an Isocitric acid. The isocitric acid then interacts in a reversible reaction through isocitrate lyase resulting in the release of a succinic acid and a glyoxylic acid. The glyoxylic acid then reacts in a reversible reaction with an acetyl-coa, and a water molecule in a reversible reaction, resulting in a release of a coenzyme A, a hydrogen ion and an L-malic acid. The L-malic acid interacts in a reversible reaction through a NAD driven malate dehydrogenase resulting in the release of NADH, a hydrogen ion and an Oxalacetic acid.